De Novo Triacylglycerol Biosynthesis TG(20:1(11Z)/18:0/22:6(4Z,7Z,10Z,13Z,16Z,19Z)) (SMP0022629, PW023504)

Organism: Homo sapiens
Category: Metabolic

Steps
1. NADH + Dihydroxyacetone phosphate + Hydrogen Ion => NAD + Glycerol 3-phosphate; catalysed by Glycerol-3-phosphate dehydrogenase [NAD(+)], cytoplasmic (GPD1)
2. Gondoyl-CoA + Glycerol 3-phosphate => Coenzyme A + LPA(20:1(11Z)/0:0); catalysed by Glycerol-3-phosphate acyltransferase 1, mitochondrial (GPAM)
3. Stearoyl-CoA + LPA(20:1(11Z)/0:0) => Coenzyme A + PA(20:1(11Z)/18:0); catalysed by 1-acyl-sn-glycerol-3-phosphate acyltransferase alpha (AGPAT1)
4. Water + PA(20:1(11Z)/18:0) => DG(20:1(11Z)/18:0/0:0) + Phosphate; catalysed by Phosphatidate phosphatase LPIN1 (LPIN1)
5. Docosahexaenoyl-CoA + DG(20:1(11Z)/18:0/0:0) => Coenzyme A + TG(20:1(11Z)/18:0/22:6(4Z,7Z,10Z,13Z,16Z,19Z)); catalysed by Diacylglycerol O-acyltransferase 1 (DGAT1)

Linked pathways
Glycolysis via Dihydroxyacetone phosphate

Proteins
Glycerol-3-phosphate acyltransferase 1, mitochondrial (GPAM, Q9HCL2); Glycerol-3-phosphate dehydrogenase [NAD(+)], cytoplasmic (GPD1, P21695); 1-acyl-sn-glycerol-3-phosphate acyltransferase alpha (AGPAT1, Q99943); Diacylglycerol O-acyltransferase 1 (DGAT1, O75907); Phosphatidate phosphatase LPIN1 (LPIN1, Q14693)

Metabolites
Coenzyme A; DG(20:1(11Z)/18:0/0:0); Dihydroxyacetone phosphate; Docosahexaenoyl-CoA; Glycerol 3-phosphate; Gondoyl-CoA; Hydrogen Ion; LPA(20:1(11Z)/0:0); NAD; NADH; PA(20:1(11Z)/18:0); Phosphate; Stearoyl-CoA; TG(20:1(11Z)/18:0/22:6(4Z,7Z,10Z,13Z,16Z,19Z)); Water

Description
A triglyceride (TG, triacylglycerol, TAG, or triacylglyceride) is an ester derived from glycerol and three fatty acids. Triglycerides are the main constituents of body fat in humans and other animals, as well as vegetable fat. They are also present in the blood to enable the bidirectional transference of adipose fat and blood glucose from the liver, and are a major component of human skin oils. (Wikipedia) De novo biosynthesis of triglycerides is also known as the phosphatidic acid pathway, and it is mainly associated with the liver and adipose tissue. All membrane-localized enzymes are coloured dark green in the image. First, dihydroxyacetone phosphate (or glycerone phosphate) from glycolysis is used by the cytosolic enzyme glycerol-3-phosphate dehydrogenase [NAD(+)] to synthesize sn-glycerol 3-phosphate. Second, the mitochondrial outer membrane enzyme glycerol-3-phosphate acyltransferase esterifies an acyl-group to the sn-1 position of sn-glycerol 3-phosphate to form 1-acyl-sn-glycerol 3-phosphate (lysophosphatidic acid or LPA). The next three steps are localized to the endoplasmic reticulum membrane. The enzyme 1-acyl-sn-glycerol-3-phosphate acyltransferase converts LPA into phosphatidic acid (1,2-diacyl-sn-glycerol 3-phosphate) by esterifying an acyl-group to the sn-2 position of the glycerol backbone. Next, magnesium-dependent phosphatidate phosphatase catalyzes the conversion of phosphatidic acid into diacylglycerol. Last, the enzyme diacylglycerol O-acyltransferase synthesizes triacylglycerol from diacylglycerol and a fatty acyl-CoA.

References
PMID 18238778, PMID 21873652, PMID 16214399, PMID 8944226, PMID 24549054, PMID 7772607, PMID 14702039, PMID 17974005